Transport in Klebsiella aerogenes KCTC 2190 (part 2 of 2)
Subsystem of Enterobacter_aerogenes_KCTC_2190_SEED_model (auz107/DS_Lab), a genome-scale metabolic model of Klebsiella aerogenes KCTC 2190. It holds 196 reactions and 310 genes.
The model file names no subsystems; reactions are grouped by the subsystem or pathway that their identifiers have in BiGG, VMH, KEGG or MetaCyc, so a group may be only a fragment of its pathway.

reaction | equation | compartment | EC | gene rule | PMID
Branched chain amino acid:H+ symporter (Isoleucine) | H+ [extracellular_0] + L-Isoleucine [extracellular_0] <=> H+ [cytosol_0] + L-Isoleucine [cytosol_0] | several | - | kb|g.55.peg.1329 | -
L-alanine transport in via proton symport | H+ [extracellular_0] + L-Alanine [extracellular_0] <=> H+ [cytosol_0] + L-Alanine [cytosol_0] | several | - | kb|g.55.peg.1158 | -
PIt8 | 3 Na+ [extracellular_0] + Phosphate [extracellular_0] <=> 3 Na+ [cytosol_0] + Phosphate [cytosol_0] | several | 2.A.58.-.- | kb|g.55.peg.300 | -
Ammonia transport via diffusion | NH3 [extracellular_0] <=> NH3 [cytosol_0] | several | - | kb|g.55.peg.1864 | -
L-Arabinose-ABC transport | ATP [cytosol_0] + H2O [cytosol_0] + L-Arabinose [extracellular_0] => H+ [cytosol_0] + Phosphate [cytosol_0] + L-Arabinose [cytosol_0] + ADP [cytosol_0] | several | - | kb|g.55.peg.3198 or kb|g.55.peg.3978 or (kb|g.55.peg.3946 or kb|g.55.peg.4575) | -
Octadecanoate transport via proton symport | ocdca [extracellular_0] + H+ [extracellular_0] <=> ocdca [cytosol_0] + H+ [cytosol_0] | several | - | kb|g.55.peg.4492 | -
L-Glutamine-ABC transport | ATP [cytosol_0] + H2O [cytosol_0] + L-Glutamine [extracellular_0] => H+ [cytosol_0] + Phosphate [cytosol_0] + ADP [cytosol_0] + L-Glutamine [cytosol_0] | several | 3.6.3.21, 7.4.2.1 | (kb|g.55.peg.2280 or kb|g.55.peg.2437) and unknown genes | -
L-Leucine-ABC transport | ATP [cytosol_0] + H2O [cytosol_0] + L-Leucine [extracellular_0] => H+ [cytosol_0] + Phosphate [cytosol_0] + ADP [cytosol_0] + L-Leucine [cytosol_0] | several | 3.6.3.22 | (kb|g.55.peg.360 or kb|g.55.peg.3656) or kb|g.55.peg.670 or (kb|g.55.peg.760 or kb|g.55.peg.3910) or (kb|g.55.peg.81 or kb|g.55.peg.3687) or (kb|g.55.peg.974 or kb|g.55.peg.3346) or (kb|g.55.peg.768 or kb|g.55.peg.3771) | -
Branched chain amino acid:H+ symporter (Leucine) | H+ [extracellular_0] + L-Leucine [extracellular_0] <=> H+ [cytosol_0] + L-Leucine [cytosol_0] | several | - | kb|g.55.peg.1329 | -
Hypoxanthine ion-coupled transport | HYXN [extracellular_0] + H+ [extracellular_0] <=> HYXN [cytosol_0] + H+ [cytosol_0] | several | - | kb|g.55.peg.935 or kb|g.55.peg.4695 | -
D-galactose transport in via proton symport | H+ [extracellular_0] + Galactose [extracellular_0] <=> H+ [cytosol_0] + Galactose [cytosol_0] | several | - | kb|g.55.peg.4197 or kb|g.55.peg.3780 | -
SERt2 | H+ [extracellular_0] + L-Serine [extracellular_0] <=> H+ [cytosol_0] + L-Serine [cytosol_0] | several | 2.A.42.-.- | (kb|g.55.peg.824 or kb|g.55.peg.3340) or (kb|g.55.peg.3574 or kb|g.55.peg.3587) | -
succinate transporter in/out via proton symport | H+ [extracellular_0] + Succinate [extracellular_0] <=> H+ [cytosol_0] + Succinate [cytosol_0] | several | 2.A.56.-.- | kb|g.55.peg.1724 | -
Succintate transport via proton symport (3 H) | 3 H+ [extracellular_0] + Succinate [extracellular_0] <=> 3 H+ [cytosol_0] + Succinate [cytosol_0] | several | - | kb|g.55.peg.321 and kb|g.55.peg.285 | -
Potassium ABC transporter | ATP [cytosol_0] + H2O [cytosol_0] + K+ [extracellular_0] => H+ [cytosol_0] + Phosphate [cytosol_0] + ADP [cytosol_0] + K+ [cytosol_0] | several | 3.6.3.10, 3.6.3.12, 7.2.2.d | kb|g.55.peg.2119 or kb|g.55.peg.2827 or kb|g.55.peg.2211 | -
Pantothenate sodium symporter | Na+ [extracellular_0] + PAN [extracellular_0] <=> Na+ [cytosol_0] + PAN [cytosol_0] | several | - | kb|g.55.peg.4427 | -
iron (II) transport via ABC system | ATP [cytosol_0] + H2O [cytosol_0] + Fe2+ [extracellular_0] => H+ [cytosol_0] + Phosphate [cytosol_0] + Fe2+ [cytosol_0] + ADP [cytosol_0] | several | - | kb|g.55.peg.514 | -
Cytidine ion-coupled transport | Cytidine [extracellular_0] + H+ [extracellular_0] <=> Cytidine [cytosol_0] + H+ [cytosol_0] | several | - | kb|g.55.peg.4881 or kb|g.55.peg.4557 or kb|g.55.peg.2320 | -
3-phenylpropionate transport via proton symport, reversible | H+ [extracellular_0] + Phenylpropanoate [extracellular_0] <=> H+ [cytosol_0] + Phenylpropanoate [cytosol_0] | several | - | kb|g.55.peg.270 | -
deoxyguanosine transport in via proton symport | H+ [extracellular_0] + Deoxyguanosine [extracellular_0] <=> H+ [cytosol_0] + Deoxyguanosine [cytosol_0] | several | - | kb|g.55.peg.4881 or kb|g.55.peg.4557 or kb|g.55.peg.2320 | -
Isethionate transport via ABC system | ATP [cytosol_0] + Isethionate [extracellular_0] + H2O [cytosol_0] => H+ [cytosol_0] + Isethionate [cytosol_0] + Phosphate [cytosol_0] + ADP [cytosol_0] | several | - | unknown gene and kb|g.55.peg.2846 and kb|g.55.peg.2233 | -
2-oxoglutarate transport in via proton symport | H+ [extracellular_0] + 2-Oxoglutarate [extracellular_0] <=> H+ [cytosol_0] + 2-Oxoglutarate [cytosol_0] | several | 2.A.1.6.- | (kb|g.55.peg.2376 or kb|g.55.peg.1443) or kb|g.55.peg.1875 | -
chlorideion transport out via diffusion | Cl- [extracellular_0] <=> Cl- [cytosol_0] | several | - | kb|g.55.peg.3431 | -
Dipeptide transport via ABC system (gly-glu) | ATP [cytosol_0] + H2O [cytosol_0] + gly-glu-L [extracellular_0] => H+ [cytosol_0] + Phosphate [cytosol_0] + gly-glu-L [cytosol_0] + ADP [cytosol_0] | several | - | (kb|g.55.peg.3579 or kb|g.55.peg.990 or kb|g.55.peg.530) or (kb|g.55.peg.2771 or kb|g.55.peg.2874) or (kb|g.55.peg.2717 or kb|g.55.peg.3676 or kb|g.55.peg.2298) or (kb|g.55.peg.2197 or kb|g.55.peg.2784) or (kb|g.55.peg.2456 or kb|g.55.peg.2696) | -
manganese transport in via proton symport | H+ [extracellular_0] + Mn2+ [extracellular_0] => H+ [cytosol_0] + Mn2+ [cytosol_0] | several | 2.A.55.-.- | kb|g.55.peg.4626 | -
formate transport in via proton symport | H+ [extracellular_0] + Formate [extracellular_0] <=> H+ [cytosol_0] + Formate [cytosol_0] | several | - | kb|g.55.peg.2898 | -
formate dehydrogenase (quinone-8: 2 protons) | 3 H+ [cytosol_0] + Ubiquinone-8 [cytosol_0] + Formate [cytosol_0] => 2 H+ [extracellular_0] + Ubiquinol-8 [cytosol_0] + CO2 [cytosol_0] | several | 1.2.2.1 | (kb|g.55.peg.3900 or kb|g.55.peg.3627 or kb|g.55.peg.3059) and (kb|g.55.peg.2275 or kb|g.55.peg.2448 or kb|g.55.peg.506 or kb|g.55.peg.2579 or kb|g.55.peg.641 or kb|g.55.peg.383 or kb|g.55.peg.2500) and kb|g.55.peg.3702 and (kb|g.55.peg.900 or kb|g.55.peg.972 or kb|g.55.peg.979) and kb|g.55.peg.811 and kb|g.55.peg.688 and kb|g.55.peg.3759 | -
glucuronate transport in via proton symport | H+ [extracellular_0] + Glucuronate [extracellular_0] <=> H+ [cytosol_0] + Glucuronate [cytosol_0] | several | 2.A.1.14.- | kb|g.55.peg.2432 or kb|g.55.peg.4632 | -
Zinc-ABC transport | ATP [cytosol_0] + H2O [cytosol_0] + Zn2+ [extracellular_0] => H+ [cytosol_0] + Phosphate [cytosol_0] + ADP [cytosol_0] + Zn2+ [cytosol_0] | several | 3.A.1.15.-, 7.2.2.s | (kb|g.55.peg.2288 or kb|g.55.peg.3671) and (kb|g.55.peg.3911 or kb|g.55.peg.2823) and (kb|g.55.peg.3499 or kb|g.55.peg.2612) | -
Uridine ion-coupled transport | Uridine [extracellular_0] + H+ [extracellular_0] <=> Uridine [cytosol_0] + H+ [cytosol_0] | several | - | kb|g.55.peg.4881 or kb|g.55.peg.4557 or kb|g.55.peg.2320 | -
melibiose transport in via symport | H+ [extracellular_0] + Melibiose [extracellular_0] <=> H+ [cytosol_0] + Melibiose [cytosol_0] | several | - | kb|g.55.peg.590 | -
phosphate ABC transporter permease protein | H+ [cytosol_0] + PPi [cytosol_0] => H+ [extracellular_0] + PPi [extracellular_0] | several | - | kb|g.55.peg.123 | -
Arsenate transporter | Arsenate [cytosol_0] => Arsenate [extracellular_0] | several | - | kb|g.55.peg.4591 | -
Thymidine ion-coupled transport | H+ [extracellular_0] + Thymidine [extracellular_0] <=> H+ [cytosol_0] + Thymidine [cytosol_0] | several | - | kb|g.55.peg.4881 or kb|g.55.peg.4557 or kb|g.55.peg.2320 | -
Potassium uptake | K+ [extracellular_0] <=> K+ [cytosol_0] | several | 1.A.1.-.- | kb|g.55.peg.305 or kb|g.55.peg.2848 or kb|g.55.peg.1109 | -
ethanesulfonate transport via ABC system | ATP [cytosol_0] + H2O [cytosol_0] + ethanesulfonate [extracellular_0] => H+ [cytosol_0] + Phosphate [cytosol_0] + ADP [cytosol_0] + ethanesulfonate [cytosol_0] | several | - | unknown gene and kb|g.55.peg.2846 and kb|g.55.peg.2233 | -
Dipeptide transport via ABC system (gly-gln) | ATP [cytosol_0] + H2O [cytosol_0] + Gly-Gln [extracellular_0] => H+ [cytosol_0] + Phosphate [cytosol_0] + ADP [cytosol_0] + Gly-Gln [cytosol_0] | several | 3.6.3.23, 3.A.1.5.- | (kb|g.55.peg.3579 or kb|g.55.peg.990 or kb|g.55.peg.530) or (kb|g.55.peg.2771 or kb|g.55.peg.2874) or (kb|g.55.peg.2717 or kb|g.55.peg.3676 or kb|g.55.peg.2298) or (kb|g.55.peg.2197 or kb|g.55.peg.2784) or (kb|g.55.peg.2456 or kb|g.55.peg.2696) | -
Dipeptide transport via ABC system (gly-asn) | gly-asn-L [extracellular_0] + ATP [cytosol_0] + H2O [cytosol_0] => H+ [cytosol_0] + gly-asn-L [cytosol_0] + Phosphate [cytosol_0] + ADP [cytosol_0] | several | 3.A.1.5.- | (kb|g.55.peg.3579 or kb|g.55.peg.990 or kb|g.55.peg.530) or (kb|g.55.peg.2771 or kb|g.55.peg.2874) or (kb|g.55.peg.2717 or kb|g.55.peg.3676 or kb|g.55.peg.2298) or (kb|g.55.peg.2197 or kb|g.55.peg.2784) or (kb|g.55.peg.2456 or kb|g.55.peg.2696) | -
THRt2 | L-Threonine [extracellular_0] + H+ [extracellular_0] <=> L-Threonine [cytosol_0] + H+ [cytosol_0] | several | - | kb|g.55.peg.3040 | -
cadmium transport out via ABC system | ATP [cytosol_0] + H2O [cytosol_0] + Cd2+ [cytosol_0] => H+ [cytosol_0] + Phosphate [cytosol_0] + Cd2+ [extracellular_0] + ADP [cytosol_0] | several | 3.6.3.3, 3.6.3.46, 3.A.3.-.- | kb|g.55.peg.1115 or kb|g.55.peg.999 | -
Maltotriose transport via ABC system | ATP [cytosol_0] + H2O [cytosol_0] + Amylotriose [extracellular_0] => H+ [cytosol_0] + Phosphate [cytosol_0] + ADP [cytosol_0] + Amylotriose [cytosol_0] | several | 3.6.3.18 | (kb|g.55.peg.796 or kb|g.55.peg.3415 or kb|g.55.peg.214 or kb|g.55.peg.910 or kb|g.55.peg.3886) or (kb|g.55.peg.467 and kb|g.55.peg.75 and kb|g.55.peg.240 and kb|g.55.peg.318) | -
calcium transport in/out via proton antiporter | H+ [extracellular_0] + Ca2+ [cytosol_0] <=> H+ [cytosol_0] + Ca2+ [extracellular_0] | several | 2.A.19.-.- | kb|g.55.peg.2198 | -
cytosine transport in via proton symport | Cytosine [extracellular_0] + H+ [extracellular_0] <=> Cytosine [cytosol_0] + H+ [cytosol_0] | several | - | kb|g.55.peg.4374 or kb|g.55.peg.4534 or kb|g.55.peg.3328 or kb|g.55.peg.4444 or kb|g.55.peg.3746 | -
2-dehydro-3-deoxy-D-gluconate transport via proton symport, reversible | 2-keto-3-deoxygluconate [extracellular_0] + H+ [extracellular_0] <=> 2-keto-3-deoxygluconate [cytosol_0] + H+ [cytosol_0] | several | - | kb|g.55.peg.1566 | -
FE3t4 | fe3 [extracellular_0] => fe3 [cytosol_0] | several | - | kb|g.55.peg.2746 and kb|g.55.peg.2896 | -
L-methionine S-oxide transport via ABC system | ATP [cytosol_0] + H2O [cytosol_0] + L-Methionine S-oxide [extracellular_0] => H+ [cytosol_0] + Phosphate [cytosol_0] + L-Methionine S-oxide [cytosol_0] + ADP [cytosol_0] | several | - | (kb|g.55.peg.2441 or kb|g.55.peg.181 or kb|g.55.peg.1600 or kb|g.55.peg.3293 or kb|g.55.peg.2188) and (kb|g.55.peg.3604 or kb|g.55.peg.1461) and unknown gene | -
Nickel-ABC transport | Ni2+ [extracellular_0] + ATP [cytosol_0] + H2O [cytosol_0] => Ni2+ [cytosol_0] + H+ [cytosol_0] + Phosphate [cytosol_0] + ADP [cytosol_0] | several | 3.6.3.24, 7.2.2.i | kb|g.55.peg.2248 | -
cysteate transport via ABC system | ATP [cytosol_0] + H2O [cytosol_0] + L-Cysteate [extracellular_0] => H+ [cytosol_0] + Phosphate [cytosol_0] + ADP [cytosol_0] + L-Cysteate [cytosol_0] | several | - | unknown gene and kb|g.55.peg.2846 and kb|g.55.peg.2233 | -
Mercury (Hg+2) ABC transporter | ATP [cytosol_0] + H2O [cytosol_0] + Hg2+ [cytosol_0] => H+ [cytosol_0] + Phosphate [cytosol_0] + ADP [cytosol_0] + Hg2+ [extracellular_0] | several | - | kb|g.55.peg.1115 or kb|g.55.peg.999 | -
L-Arginine-ABC transport | ATP [cytosol_0] + H2O [cytosol_0] + L-Arginine [extracellular_0] => H+ [cytosol_0] + Phosphate [cytosol_0] + ADP [cytosol_0] + L-Arginine [cytosol_0] | several | 3.6.3.21, 3.A.1.3.- | kb|g.55.peg.2899 or kb|g.55.peg.2655 or kb|g.55.peg.2193 or kb|g.55.peg.2811 | -
Ferrichrome ABC transport | ATP [cytosol_0] + H2O [cytosol_0] + Ferrichrome [extracellular_0] => H+ [cytosol_0] + Phosphate [cytosol_0] + ADP [cytosol_0] + Ferrichrome [cytosol_0] | several | - | kb|g.55.peg.1845 and kb|g.55.peg.1028 and unknown gene and kb|g.55.peg.1976 | -
butanesulfonate transport via ABC system | ATP [cytosol_0] + H2O [cytosol_0] + butanesulfonate [extracellular_0] => H+ [cytosol_0] + Phosphate [cytosol_0] + ADP [cytosol_0] + butanesulfonate [cytosol_0] | several | - | unknown gene and kb|g.55.peg.2846 and kb|g.55.peg.2233 | -
galactarate transport in via proton symport | H+ [extracellular_0] + D-Mucic acid [extracellular_0] <=> H+ [cytosol_0] + D-Mucic acid [cytosol_0] | several | 2.A.3.1.- | kb|g.55.peg.3524 | -
galacturonate transport in via proton symport | D-Galacturonate [extracellular_0] + H+ [extracellular_0] <=> D-Galacturonate [cytosol_0] + H+ [cytosol_0] | several | 2.A.1.14.- | kb|g.55.peg.2432 or kb|g.55.peg.4632 | -
L-lactate reversible transport via proton symport | H+ [extracellular_0] + L-Lactate [extracellular_0] <=> H+ [cytosol_0] + L-Lactate [cytosol_0] | several | - | kb|g.55.peg.303 | -
Hexadecanoate transport via proton symport | H+ [extracellular_0] + Palmitate [extracellular_0] <=> H+ [cytosol_0] + Palmitate [cytosol_0] | several | - | kb|g.55.peg.4492 | -
Dipeptide transport via ABC system (ala-gly) | ATP [cytosol_0] + H2O [cytosol_0] + L-alanylglycine [extracellular_0] => H+ [cytosol_0] + Phosphate [cytosol_0] + L-alanylglycine [cytosol_0] + ADP [cytosol_0] | several | 3.6.3.23, 3.A.1.5.- | (kb|g.55.peg.3579 or kb|g.55.peg.990 or kb|g.55.peg.530) or (kb|g.55.peg.2771 or kb|g.55.peg.2874) or (kb|g.55.peg.2717 or kb|g.55.peg.3676 or kb|g.55.peg.2298) or (kb|g.55.peg.2197 or kb|g.55.peg.2784) or (kb|g.55.peg.2456 or kb|g.55.peg.2696) | -
MOPS transport via ABC system | ATP [cytosol_0] + H2O [cytosol_0] + MOPS [extracellular_0] => H+ [cytosol_0] + Phosphate [cytosol_0] + ADP [cytosol_0] + MOPS [cytosol_0] | several | - | unknown gene and kb|g.55.peg.2846 and kb|g.55.peg.2233 | -
deoxyuridine transport in via proton symport | Deoxyuridine [extracellular_0] + H+ [extracellular_0] <=> Deoxyuridine [cytosol_0] + H+ [cytosol_0] | several | - | kb|g.55.peg.4881 or kb|g.55.peg.4557 or kb|g.55.peg.2320 | -
D-Galactose ABC transport | ATP [cytosol_0] + H2O [cytosol_0] + Galactose [extracellular_0] => H+ [cytosol_0] + Phosphate [cytosol_0] + Galactose [cytosol_0] + ADP [cytosol_0] | several | - | kb|g.55.peg.4498 and (kb|g.55.peg.4232 or kb|g.55.peg.4569) and kb|g.55.peg.4401 | -
Cob(1)alamin transport via ABC system | ATP [cytosol_0] + H2O [cytosol_0] + Cbl [extracellular_0] => H+ [cytosol_0] + Phosphate [cytosol_0] + Cbl [cytosol_0] + ADP [cytosol_0] | several | 3.6.3.33 | kb|g.55.peg.577 and kb|g.55.peg.2091 and kb|g.55.peg.2351 and kb|g.55.peg.1686 | -
Thiamine transport in via proton symport | H+ [extracellular_0] + Thiamin [extracellular_0] <=> H+ [cytosol_0] + Thiamin [cytosol_0] | several | - | kb|g.55.peg.4374 or kb|g.55.peg.4534 or kb|g.55.peg.3328 or kb|g.55.peg.4444 or kb|g.55.peg.3746 | -
L-tryptophan transport in via proton symport | L-Tryptophan [extracellular_0] + H+ [extracellular_0] <=> L-Tryptophan [cytosol_0] + H+ [cytosol_0] | several | 2.A.3.1.- | kb|g.55.peg.1257 or (kb|g.55.peg.1304 or kb|g.55.peg.550 or kb|g.55.peg.4311) | -
Cyanate transport via proton symport | H+ [extracellular_0] + Cyanate [extracellular_0] <=> H+ [cytosol_0] + Cyanate [cytosol_0] | several | - | kb|g.55.peg.3931 | -
Proton sodium antiport | H+ [cytosol_0] + Na+ [extracellular_0] <=> H+ [extracellular_0] + Na+ [cytosol_0] | several | - | kb|g.55.peg.4243 or kb|g.55.peg.1776 | -
Dipeptide transport via ABC system (gly-met) | ATP [cytosol_0] + Gly-Met [extracellular_0] + H2O [cytosol_0] => H+ [cytosol_0] + Gly-Met [cytosol_0] + Phosphate [cytosol_0] + ADP [cytosol_0] | several | 3.6.3.23, 3.A.1.5.- | (kb|g.55.peg.3579 or kb|g.55.peg.990 or kb|g.55.peg.530) or (kb|g.55.peg.2771 or kb|g.55.peg.2874) or (kb|g.55.peg.2717 or kb|g.55.peg.3676 or kb|g.55.peg.2298) or (kb|g.55.peg.2197 or kb|g.55.peg.2784) or (kb|g.55.peg.2456 or kb|g.55.peg.2696) | -
Uracil ion-coupled transport | Uracil [extracellular_0] + H+ [extracellular_0] <=> Uracil [cytosol_0] + H+ [cytosol_0] | several | 2.A.40.-.- | kb|g.55.peg.175 or (kb|g.55.peg.4374 or kb|g.55.peg.4534 or kb|g.55.peg.3328 or kb|g.55.peg.4444 or kb|g.55.peg.3746) | -
Lactose transport via proton symport | H+ [extracellular_0] + LACT [extracellular_0] <=> H+ [cytosol_0] + LACT [cytosol_0] | several | - | kb|g.55.peg.2783 | -
D-Xylose-ABC transport | Xylose [extracellular_0] + ATP [cytosol_0] + H2O [cytosol_0] => Xylose [cytosol_0] + H+ [cytosol_0] + Phosphate [cytosol_0] + ADP [cytosol_0] | several | - | kb|g.55.peg.327 and kb|g.55.peg.351 and unknown gene | -
Lead (Pb+2) ABC transporter | ATP [cytosol_0] + H2O [cytosol_0] + Pb [cytosol_0] => H+ [cytosol_0] + Phosphate [cytosol_0] + ADP [cytosol_0] + Pb [extracellular_0] | several | - | kb|g.55.peg.1115 or kb|g.55.peg.999 | -
ADNt2r | H+ [extracellular_0] + Adenosine [extracellular_0] <=> H+ [cytosol_0] + Adenosine [cytosol_0] | several | - | kb|g.55.peg.4881 or kb|g.55.peg.4557 or kb|g.55.peg.2320 | -
cobalt transport in/out via permease (no H+) | Co2+ [cytosol_0] <=> Co2+ [extracellular_0] | several | - | kb|g.55.peg.459 | -
D-alanine transport in via proton symport | H+ [extracellular_0] + D-Alanine [extracellular_0] <=> H+ [cytosol_0] + D-Alanine [cytosol_0] | several | 2.A.3.1.- | ((kb|g.55.peg.824 or kb|g.55.peg.3340) and unknown gene) or (kb|g.55.peg.824 or kb|g.55.peg.3340) | -
Maltose-ABC transport | ATP [cytosol_0] + Maltose [extracellular_0] + H2O [cytosol_0] => H+ [cytosol_0] + Maltose [cytosol_0] + Phosphate [cytosol_0] + ADP [cytosol_0] | several | 3.6.3.18, 3.6.3.19, 3.A.1.1.- | kb|g.55.peg.240 or (kb|g.55.peg.467 and kb|g.55.peg.75 and kb|g.55.peg.318) or (kb|g.55.peg.796 or kb|g.55.peg.3415 or kb|g.55.peg.214 or kb|g.55.peg.910 or kb|g.55.peg.3886) | -
Gly-Phe ABC transporters | Gly-Phe [extracellular_0] + ATP [cytosol_0] + H2O [cytosol_0] => Gly-Phe [cytosol_0] + Phosphate [cytosol_0] + ADP [cytosol_0] | several | 3.A.1.5.- | (kb|g.55.peg.3579 or kb|g.55.peg.990 or kb|g.55.peg.530) or (kb|g.55.peg.2771 or kb|g.55.peg.2874) or (kb|g.55.peg.2717 or kb|g.55.peg.3676 or kb|g.55.peg.2298) or (kb|g.55.peg.2197 or kb|g.55.peg.2784) or (kb|g.55.peg.2456 or kb|g.55.peg.2696) | -
Thiamin-ABC transport | ATP [cytosol_0] + H2O [cytosol_0] + Thiamin [extracellular_0] => H+ [cytosol_0] + Phosphate [cytosol_0] + ADP [cytosol_0] + Thiamin [cytosol_0] | several | 7.6.2.p | kb|g.55.peg.1290 and kb|g.55.peg.1374 and kb|g.55.peg.1667 | -
Urea transport via facilitate diffusion | Urea [extracellular_0] <=> Urea [cytosol_0] | several | - | unknown gene | -
Putrescine-ABC transport | Putrescine [extracellular_0] + ATP [cytosol_0] + H2O [cytosol_0] => H+ [cytosol_0] + Putrescine [cytosol_0] + Phosphate [cytosol_0] + ADP [cytosol_0] | several | 3.6.3.31 | unknown gene and kb|g.55.peg.2847 and kb|g.55.peg.2534 and unknown genes and kb|g.55.peg.2639 | -
Cobalamin uptake in via ABC transport | ATP [cytosol_0] + H2O [cytosol_0] + Vitamin B12r [extracellular_0] => H+ [cytosol_0] + Phosphate [cytosol_0] + Vitamin B12r [cytosol_0] + ADP [cytosol_0] | several | 3.6.3.33 | kb|g.55.peg.2091 and kb|g.55.peg.2351 and kb|g.55.peg.1686 | -
Dipeptide transport via ABC system (ala-thr) | ATP [cytosol_0] + H2O [cytosol_0] + ala-L-Thr-L [extracellular_0] => H+ [cytosol_0] + Phosphate [cytosol_0] + ala-L-Thr-L [cytosol_0] + ADP [cytosol_0] | several | 3.A.1.5.- | (kb|g.55.peg.3579 or kb|g.55.peg.990 or kb|g.55.peg.530) or (kb|g.55.peg.2771 or kb|g.55.peg.2874) or (kb|g.55.peg.2717 or kb|g.55.peg.3676 or kb|g.55.peg.2298) or (kb|g.55.peg.2197 or kb|g.55.peg.2784) or (kb|g.55.peg.2456 or kb|g.55.peg.2696) | -
Tetradecanoate transport via proton symport | H+ [extracellular_0] + Myristic acid [extracellular_0] <=> H+ [cytosol_0] + Myristic acid [cytosol_0] | several | - | kb|g.55.peg.4492 | -
D-Methionine-ABC transport | ATP [cytosol_0] + H2O [cytosol_0] + D-Methionine [extracellular_0] => H+ [cytosol_0] + Phosphate [cytosol_0] + ADP [cytosol_0] + D-Methionine [cytosol_0] | several | 7.4.2.j | (kb|g.55.peg.2441 or kb|g.55.peg.181 or kb|g.55.peg.1600 or kb|g.55.peg.3293 or kb|g.55.peg.2188) and (kb|g.55.peg.3604 or kb|g.55.peg.1461) and unknown gene | -
Dipeptide transport via ABC system (gly-pro-L) | ATP [cytosol_0] + gly-pro-L [extracellular_0] + H2O [cytosol_0] => H+ [cytosol_0] + gly-pro-L [cytosol_0] + Phosphate [cytosol_0] + ADP [cytosol_0] | several | 3.A.1.5.- | (kb|g.55.peg.3579 or kb|g.55.peg.990 or kb|g.55.peg.530) or (kb|g.55.peg.2771 or kb|g.55.peg.2874) or (kb|g.55.peg.2717 or kb|g.55.peg.3676 or kb|g.55.peg.2298) or (kb|g.55.peg.2197 or kb|g.55.peg.2784) or (kb|g.55.peg.2456 or kb|g.55.peg.2696) | -
allantoin transport in via proton symport | Allantoin [extracellular_0] + H+ [extracellular_0] <=> Allantoin [cytosol_0] + H+ [cytosol_0] | several | - | kb|g.55.peg.4374 or kb|g.55.peg.4534 or kb|g.55.peg.3328 or kb|g.55.peg.4444 or kb|g.55.peg.3746 | -
4-aminobutyrate transport in via proton symport | H+ [extracellular_0] + GABA [extracellular_0] <=> H+ [cytosol_0] + GABA [cytosol_0] | several | - | kb|g.55.peg.1369 | -
L-Glutamate-ABC transport | ATP [cytosol_0] + H2O [cytosol_0] + L-Glutamate [extracellular_0] => H+ [cytosol_0] + Phosphate [cytosol_0] + L-Glutamate [cytosol_0] + ADP [cytosol_0] | several | 3.6.3.21 | kb|g.55.peg.1282 and (kb|g.55.peg.1733 or kb|g.55.peg.1221) and kb|g.55.peg.1098 and kb|g.55.peg.1575 | -
hydrogenase (ubiquinone-8: 2 protons) | 2 H+ [cytosol_0] + Ubiquinone-8 [cytosol_0] + H2 [cytosol_0] => 2 H+ [extracellular_0] + Ubiquinol-8 [cytosol_0] | several | 1.18.99.1 | (kb|g.55.peg.3429 or kb|g.55.peg.3181 or kb|g.55.peg.2609) and unknown gene and kb|g.55.peg.2484 and kb|g.55.peg.2121 and kb|g.55.peg.2121 and kb|g.55.peg.2509 and kb|g.55.peg.2253 and kb|g.55.peg.2121 and kb|g.55.peg.2247 and kb|g.55.peg.2673 | -
TYRt6 | H+ [extracellular_0] + L-Tyrosine [extracellular_0] <=> H+ [cytosol_0] + L-Tyrosine [cytosol_0] | several | 2.A.3.1.- | kb|g.55.peg.1257 or kb|g.55.peg.3146 | -
Deoxycytidine ion-coupled transport | H+ [extracellular_0] + Deoxycytidine [extracellular_0] <=> H+ [cytosol_0] + Deoxycytidine [cytosol_0] | several | - | kb|g.55.peg.4881 or kb|g.55.peg.4557 or kb|g.55.peg.2320 | -
Fe3+-ABC transport | fe3 [extracellular_0] + ATP [cytosol_0] + H2O [cytosol_0] => fe3 [cytosol_0] + H+ [cytosol_0] + Phosphate [cytosol_0] + ADP [cytosol_0] | several | 3.6.3.30, 7.2.2.e | unknown gene | -
H2Ot5 | H2O [cytosol_0] => H2O [extracellular_0] | several | - | unknown gene | -
CO2 transport via diffusion | CO2 [extracellular_0] <=> CO2 [cytosol_0] | several | - | unknown gene | -
O2 transport via diffusion | O2 [extracellular_0] <=> O2 [cytosol_0] | several | - | unknown gene | -
Menaquinone transport | Menaquinone 7 [extracellular_0] => Menaquinone 7 [cytosol_0] | several | - | unknown gene | -
riboflavin transport in/out via proton symport | H+ [extracellular_0] + Riboflavin [extracellular_0] => H+ [cytosol_0] + Riboflavin [cytosol_0] | several | - | unknown gene | -
FOLt | H+ [extracellular_0] + Folate [extracellular_0] => H+ [cytosol_0] + Folate [cytosol_0] | several | - | unknown gene | -
4-Hydroxybenzoate transport via proton symport | 4-Hydroxybenzoate [extracellular_0] + H+ [extracellular_0] => 4-Hydroxybenzoate [cytosol_0] + H+ [cytosol_0] | several | - | unknown gene | -
magnesium transport in/out via permease (no H+) | Mg [cytosol_0] <=> Mg [extracellular_0] | several | 1.A.35.-.- | kb|g.55.peg.459 | -
magnesium transport via ABC system | ATP [cytosol_0] + H2O [cytosol_0] + Mg [extracellular_0] => H+ [cytosol_0] + Phosphate [cytosol_0] + ADP [cytosol_0] + Mg [cytosol_0] | several | 3.6.3.2, 7.2.2.m | unknown gene | -
Lysine/Cadaverine antiporter | H+ [extracellular_0] + L-Lysine [extracellular_0] + Cadaverine [cytosol_0] <=> H+ [cytosol_0] + L-Lysine [cytosol_0] + Cadaverine [extracellular_0] | several | - | kb|g.55.peg.1569 | -
LYSt3r | H+ [extracellular_0] + L-Lysine [cytosol_0] <=> H+ [cytosol_0] + L-Lysine [extracellular_0] | several | - | kb|g.55.peg.1502 | -
L-lysine reversible transport via proton symport | H+ [extracellular_0] + L-Lysine [extracellular_0] <=> H+ [cytosol_0] + L-Lysine [cytosol_0] | several | - | kb|g.55.peg.4729 | -
D-Ribose ABC transport | D-Ribose [extracellular_0] + ATP [cytosol_0] + H2O [cytosol_0] => H+ [cytosol_0] + D-Ribose [cytosol_0] + Phosphate [cytosol_0] + ADP [cytosol_0] | several | 3.6.3.17 | (kb|g.55.peg.135 or kb|g.55.peg.203) and (kb|g.55.peg.1015 or kb|g.55.peg.1923 or kb|g.55.peg.565 or kb|g.55.peg.265) and (kb|g.55.peg.1407 or kb|g.55.peg.22 or kb|g.55.peg.640 or kb|g.55.peg.134 or kb|g.55.peg.1124) and kb|g.55.peg.403 | -
D-ribose transport out via ABC system | D-Ribose [cytosol_0] + ATP [cytosol_0] + H2O [cytosol_0] => H+ [cytosol_0] + D-Ribose [extracellular_0] + Phosphate [cytosol_0] + ADP [cytosol_0] | several | 3.A.1.2.- | (kb|g.55.peg.135 or kb|g.55.peg.203) and (kb|g.55.peg.1015 or kb|g.55.peg.1923 or kb|g.55.peg.565 or kb|g.55.peg.265) and (kb|g.55.peg.1407 or kb|g.55.peg.22 or kb|g.55.peg.640 or kb|g.55.peg.134 or kb|g.55.peg.1124) and kb|g.55.peg.403 | -
Copper transport via ABC system | Cu2+ [extracellular_0] + ATP [cytosol_0] + H2O [cytosol_0] => Cu2+ [cytosol_0] + H+ [cytosol_0] + Phosphate [cytosol_0] + ADP [cytosol_0] | several | - | kb|g.55.peg.1115 or kb|g.55.peg.999 | -
Copper export via ATPase | Cu2+ [cytosol_0] + ATP [cytosol_0] + H2O [cytosol_0] => Cu2+ [extracellular_0] + H+ [cytosol_0] + Phosphate [cytosol_0] + ADP [cytosol_0] | several | 3.6.3.-, 3.6.3.4, 3.A.3.-.- | kb|g.55.peg.1115 or kb|g.55.peg.999 | -